Folate biosynthesis in Listeria monocytogenes SLCC2372
Subsystem of Path2Models BMID000000142581, a genome-scale metabolic model of Listeria monocytogenes SLCC2372. It holds 21 reactions and 11 genes.
The model assigns no subsystems; reactions are grouped by the KEGG pathway of their KEGG reaction, so a group may be only a fragment of its pathway. Arrows are two-way because the pipeline did not curate directions.

1. dihydrofolate:NAD+ oxidoreductase, EC 1.5.1.3
   H(+) + NADH(2-) + folate ⇌ dihydrofolate(2-) + NAD(+)  (intracellular)
   Genes: LMOSLCC2372_1940

2. 5,6,7,8-tetrahydrofolate:NAD+ oxidoreductase, EC 1.5.1.3
   H(+) + NADH(2-) + dihydrofolate(2-) ⇌ (6S)-5,6,7,8-tetrahydrofolate + NAD(+)  (intracellular)
   Genes: LMOSLCC2372_1940

3. 5,6,7,8-tetrahydrofolate:NAD+ oxidoreductase, EC 1.5.1.3
   2 H(+) + 2 NADH(2-) + folate ⇌ (6S)-5,6,7,8-tetrahydrofolate + 2 NAD(+)  (intracellular)
   Genes: LMOSLCC2372_1940

4. 5,6,7,8-tetrahydrofolate:NADP+ oxidoreductase, EC 1.5.1.3
   H(+) + dihydrofolate(2-) + NADPH ⇌ NADP(+) + (6S)-5,6,7,8-tetrahydrofolate  (intracellular)
   Genes: LMOSLCC2372_1940

5. dihydrofolate:NADP+ oxidoreductase, EC 1.5.1.3
   H(+) + NADPH + folate ⇌ dihydrofolate(2-) + NADP(+)  (intracellular)
   Genes: LMOSLCC2372_1940

6. 7,8-dihydropteroate:L-glutamate ligase (ADP-forming), EC 6.3.2.12, 6.3.2.17
   H(+) + dihydrofolate(2-) + ADP + phosphate ⇌ ATP + L-glutamate + 7,8-dihydropteroate  (intracellular)
   Genes: LMOSLCC2372_1614

7. 2-amino-4-hydroxy-6-hydroxymethyl-7,8-dihydropteridine-diphosphate:4-aminobenzoate 2-amino-4-hydroxydihydropteridine-6-methenyltransferase, EC 2.5.1.15
   2-Amino-4-hydroxy-6-hydroxymethyl-7,8-dihydropteridine diphosphate + 4-aminobenzoate ⇌ diphosphate(3-) + 7,8-dihydropteroate  (intracellular)
   Genes: LMOSLCC2372_0226

8. 2-amino-4-hydroxy-6-hydroxymethyl-7,8-dihydropteridine:4-aminobenzoate 2-amino-4-hydroxydihydropteridine-6-methenyltransferase, EC 2.5.1.15
   H2O + 7,8-dihydropteroate ⇌ 4-aminobenzoate + 2-amino-6-(hydroxymethyl)-7,8-dihydropteridin-4-ol  (intracellular)
   Genes: LMOSLCC2372_0226

9. ATP:2-amino-4-hydroxy-6-hydroxymethyl-7,8-dihydropteridine 6'-pyrophosphotransferase, EC 2.7.6.3
   H(+) + 2-Amino-4-hydroxy-6-hydroxymethyl-7,8-dihydropteridine diphosphate + AMP ⇌ ATP + 2-amino-6-(hydroxymethyl)-7,8-dihydropteridin-4-ol  (intracellular)
   Genes: LMOSLCC2372_0228

10. 2-amino-4-hydroxy-6-(D-erythro-1,2,3-trihydroxypropyl)-7,8-dihydropteridine glycolaldehyde-lyase, EC 4.1.2.25
   7,8-dihydroneopterin ⇌ glycolaldehyde + 2-amino-6-(hydroxymethyl)-7,8-dihydropteridin-4-ol  (intracellular)
   Genes: LMOSLCC2372_0227

11. 4-amino-4-deoxychorismate pyruvate-lyase, EC 4.1.3.38
   H(+) + pyruvate + 4-aminobenzoate ⇌ 4-amino-4-deoxychorismate(1-)  (intracellular)
   Genes: LMOSLCC2372_2829

12. chorismate:L-glutamine aminotransferase, EC 2.6.1.85
   chorismate(2-) + L-glutamine zwitterion ⇌ 4-amino-4-deoxychorismate(1-) + L-glutamate  (intracellular)
   Genes: LMOSLCC2372_2829

13. Tetrahydrofolyl-[Glu](n):L-glutamate gamma-ligase (ADP-forming), EC 6.3.2.17
   Tetrahydrofolyl-[Glu](n) + ATP + L-glutamate ⇌ Tetrahydrofolyl-[Glu](n) + ADP + phosphate  (intracellular)
   Genes: LMOSLCC2372_1614

14. Tetrahydrofolate:L-glutamate gamma-ligase (ADP-forming), EC 6.3.2.17
   ATP + (6S)-5,6,7,8-tetrahydrofolate + L-glutamate ⇌ a tetrahydrofolate-glutamate + ADP + phosphate  (intracellular)
   Genes: LMOSLCC2372_1614

15. GTP 8,9-lyase (cyclic pyranopterin monophosphate-forming), EC 4.1.99.18
   H2O + GTP ⇌ diphosphate(3-) + cyclic pyranopterin monophosphate hydrate  (intracellular)
   Genes: LMOSLCC2372_1060 or LMOSLCC2372_1061

16. R09395
   cyclic pyranopterin monophosphate hydrate + 2 a sulfur acceptor ⇌ Molybdopterin  (intracellular)
   Genes: LMOSLCC2372_1058 or LMOSLCC2372_1059

17. 5,6,7,8-tetrahydrofolate:NADP+ oxidoreductase, EC 1.5.1.3
   2 H(+) + 2 NADPH + folate ⇌ 2 NADP(+) + (6S)-5,6,7,8-tetrahydrofolate  (intracellular)
   Genes: LMOSLCC2372_1940

18. 2-Amino-4-hydroxy-6-(erythro-1,2,3-trihydroxypropyl) dihydropteridine triphosphate hydrolase, EC 3.5.4.16
   H(+) + H2O + 7,8-dihydroneopterin 3'-triphosphate(4-) ⇌ 2,5-Diamino-6-(5'-triphosphoryl-3',4'-trihydroxy-2'-oxopentyl)- amino-4-oxopyrimidine  (intracellular)
   Genes: LMOSLCC2372_1999

19. 2,5-Diaminopyrimidine nucleoside triphosphate mutase, EC 3.5.4.16
   H(+) + triaminopyrimidine triphosphate ⇌ 2,5-Diamino-6-(5'-triphosphoryl-3',4'-trihydroxy-2'-oxopentyl)- amino-4-oxopyrimidine  (intracellular)
   Genes: LMOSLCC2372_1999

20. GTP 8,9-hydrolase, EC 3.5.4.16
   H(+) + H2O + GTP ⇌ Formamidopyrimidine nucleoside triphosphate  (intracellular)
   Genes: LMOSLCC2372_1999

21. formamidopyrimidine nucleoside triphosphate amidohydrolase, EC 3.5.4.16
   H2O + Formamidopyrimidine nucleoside triphosphate ⇌ 2 H(+) + formate + triaminopyrimidine triphosphate  (intracellular)
   Genes: LMOSLCC2372_1999